Microcystis_aeruginosa_PCC_9432_net_KBase_model (jackmeersman/ComputationalBiologyResearch): Fatty acid biosynthesis
Organism: Microcystis aeruginosa PCC 9432
27 reactions and 40 genes.
The model file names no subsystems; reactions are grouped by the subsystem or pathway that their identifiers have in BiGG, VMH, KEGG or MetaCyc, so a group may be only a fragment of its pathway.

- NADH + 2 H+ + (2E)-Dodecenoyl-[acp] => NAD + Dodecanoyl-ACP in the cytosol_0. Dodecanoyl acyl carrier protein malonyl CoA C acyltransferasedecarboxylating oxoacyl and enoyl reducing (EC 1.3.1.9, 2.3.1.86), encoded by kb|g.24951.CDS.4893.
- Dodecanoyl-ACP + Malonyl-acyl-carrierprotein- => CO2 + 3-oxotetradecanoyl-acp + ACP in the cytosol_0. dodecanoyl acyl carrier protein malonyl acyl carrier protein C acyltransferase decarboxylating (EC 2.3.1.179, 2.3.1.180, 2.3.1.41), encoded by ((kb|g.24951.CDS.2668 or kb|g.24951.CDS.1385) and (kb|g.24951.CDS.4448)) or ((kb|g.24951.CDS.4007)).
- NADP + HMA <=> NADPH + 3-oxotetradecanoyl-acp in the cytosol_0. 3R 3 Hydroxytetradecanoyl acyl carrier protein NADP oxidoreductase (EC 1.1.1.100, 2.3.1.85, 2.3.1.86), encoded by kb|g.24951.CDS.1795 or kb|g.24951.CDS.1929 or kb|g.24951.CDS.4404 or kb|g.24951.CDS.2608 or kb|g.24951.CDS.3046 or kb|g.24951.CDS.4312 or kb|g.24951.CDS.1761 or kb|g.24951.CDS.3847.
- CoA + H+ + hexadecanoyl-acp <=> Palmitoyl-CoA + ACP in the cytosol_0. Acyl carrier protein acetyltransferase, encoded by kb|g.24951.CDS.4678 or kb|g.24951.CDS.1056 or kb|g.24951.CDS.4093 or kb|g.24951.CDS.1183 or kb|g.24951.CDS.1037.
- H+ + Malonyl-CoA + ACP <=> CoA + Malonyl-acyl-carrierprotein- in the cytosol_0. Malonyl CoA acyl carrier protein S malonyltransferase (EC 2.3.1.39, 2.3.1.85, 2.3.1.86), encoded by kb|g.24951.CDS.4678 or kb|g.24951.CDS.1056 or kb|g.24951.CDS.4093 or kb|g.24951.CDS.1183 or kb|g.24951.CDS.1037.
- Butyryl-ACP + Malonyl-acyl-carrierprotein- => CO2 + 3-Oxohexanoyl-[acp] + ACP in the cytosol_0. butyryl acyl carrier protein malonyl acyl carrier protein C acyltransferase decarboxylating (EC 2.3.1.179, 2.3.1.180, 2.3.1.41), encoded by ((kb|g.24951.CDS.4448) and (kb|g.24951.CDS.2668 or kb|g.24951.CDS.1385)) or ((kb|g.24951.CDS.4007)).
- NADP + D-3-Hydroxyhexanoyl-[acp] <=> NADPH + 3-Oxohexanoyl-[acp] in the cytosol_0. (3R)-3-Hydroxyhexanoyl-[acyl-carrier-protein]:NADP+ oxidoreductase (EC 1.1.1.100, 2.3.1.85, 2.3.1.86), encoded by kb|g.24951.CDS.3046 or kb|g.24951.CDS.4312 or kb|g.24951.CDS.4404 or kb|g.24951.CDS.2608 or kb|g.24951.CDS.1795 or kb|g.24951.CDS.1929 or kb|g.24951.CDS.3847 or kb|g.24951.CDS.1761.
- Acetyl-CoA + ACP <=> CoA + Acetyl-ACP in the cytosol_0. acetyl-CoA:[acyl-carrier-protein] S-acetyltransferase (EC 2.3.1.179, 2.3.1.180, 2.3.1.38), encoded by (kb|g.24951.CDS.1385 or kb|g.24951.CDS.2668) and (kb|g.24951.CDS.4448).
- Malonyl-acyl-carrierprotein- + Acetyl-ACP => CO2 + Acetoacetyl-ACP + ACP in the cytosol_0. Acyl acyl carrier protein malonyl acyl carrier protein C acyltransferase decarboxylating (EC 2.3.1.179, 2.3.1.180, 2.3.1.41), encoded by ((kb|g.24951.CDS.4448) and (kb|g.24951.CDS.2668 or kb|g.24951.CDS.1385)) or ((kb|g.24951.CDS.4007)).
- NADP + (R)-3-Hydroxybutanoyl-[acyl-carrier protein] <=> NADPH + Acetoacetyl-ACP in the cytosol_0. (3R)-3-Hydroxybutanoyl-[acyl-carrier protein]:NADP+ oxidoreductase (EC 1.1.1.100, 2.3.1.85, 2.3.1.86), encoded by kb|g.24951.CDS.3847 or kb|g.24951.CDS.1761 or kb|g.24951.CDS.4312 or kb|g.24951.CDS.3046 or kb|g.24951.CDS.2608 or kb|g.24951.CDS.4404 or kb|g.24951.CDS.1795 or kb|g.24951.CDS.1929.
- H+ + Hexanoyl-ACP + Malonyl-acyl-carrierprotein- => CO2 + 3-oxooctanoyl-acp + ACP in the cytosol_0. hexanoyl acyl carrier protein malonyl acyl carrier protein C acyltransferase decarboxylating (EC 2.3.1.179, 2.3.1.180, 2.3.1.41), encoded by ((kb|g.24951.CDS.4448) and (kb|g.24951.CDS.1385 or kb|g.24951.CDS.2668)) or ((kb|g.24951.CDS.4007)).
- NADP + (R)-3-Hydroxyoctanoyl-[acyl-carrier protein] <=> NADPH + H+ + 3-oxooctanoyl-acp in the cytosol_0. (3R)-3-Hydroxyoctanoyl-[acyl-carrier-protein]:NADP+ oxidoreductase (EC 1.1.1.100, 2.3.1.85, 2.3.1.86), encoded by kb|g.24951.CDS.3847 or kb|g.24951.CDS.1761 or kb|g.24951.CDS.4404 or kb|g.24951.CDS.2608 or kb|g.24951.CDS.3046 or kb|g.24951.CDS.4312 or kb|g.24951.CDS.1795 or kb|g.24951.CDS.1929.
- Decanoyl-ACP + Malonyl-acyl-carrierprotein- => CO2 + 3-oxododecanoyl-acp + ACP in the cytosol_0. Decanoyl acyl carrier protein malonyl acyl carrier protein C acyltransferase decarboxylating (EC 2.3.1.179, 2.3.1.180, 2.3.1.41), encoded by ((kb|g.24951.CDS.1385 or kb|g.24951.CDS.2668) and (kb|g.24951.CDS.4448)) or ((kb|g.24951.CDS.4007)).
- NADP + D-3-Hydroxydodecanoyl-[acp] <=> NADPH + 3-oxododecanoyl-acp in the cytosol_0. (3R)-3-Hydroxydodecanoyl-[acyl-carrier-protein]:NADP+ oxidoreductase (EC 1.1.1.100, 2.3.1.85, 2.3.1.86), encoded by kb|g.24951.CDS.3046 or kb|g.24951.CDS.4312 or kb|g.24951.CDS.4404 or kb|g.24951.CDS.2608 or kb|g.24951.CDS.1929 or kb|g.24951.CDS.1795 or kb|g.24951.CDS.3847 or kb|g.24951.CDS.1761.
- Myristoyl-ACP + Malonyl-acyl-carrierprotein- => CO2 + 3-oxohexadecanoyl-acp + ACP in the cytosol_0. Tetradecanoyl acyl carrier protein malonyl acyl carrier protein C acyltransferase decarboxylating (EC 2.3.1.179, 2.3.1.180, 2.3.1.41), encoded by ((kb|g.24951.CDS.4448) and (kb|g.24951.CDS.2668 or kb|g.24951.CDS.1385)) or ((kb|g.24951.CDS.4007)).
- NADP + R-3-hydroxypalmitoyl-acyl-carrierprotein- <=> NADPH + 3-oxohexadecanoyl-acp in the cytosol_0. (3R)-3-Hydroxypalmitoyl-[acyl-carrier-protein]:NADP+ oxidoreductase (EC 1.1.1.100, 2.3.1.85, 2.3.1.86), encoded by kb|g.24951.CDS.4312 or kb|g.24951.CDS.3046 or kb|g.24951.CDS.2608 or kb|g.24951.CDS.4404 or kb|g.24951.CDS.1795 or kb|g.24951.CDS.1929 or kb|g.24951.CDS.3847 or kb|g.24951.CDS.1761.
- Octanoyl-ACP + Malonyl-acyl-carrierprotein- => CO2 + 3-oxodecanoyl-acp + ACP in the cytosol_0. Octanoyl acyl carrier protein malonyl acyl carrier protein C acyltransferase decarboxylating (EC 2.3.1.179, 2.3.1.180, 2.3.1.41), encoded by ((kb|g.24951.CDS.1385 or kb|g.24951.CDS.2668) and (kb|g.24951.CDS.4448)) or ((kb|g.24951.CDS.4007)).
- NADP + (R)-3-Hydroxydecanoyl-[acyl-carrier protein] <=> NADPH + H+ + 3-oxodecanoyl-acp in the cytosol_0. (3R)-3-Hydroxydecanoyl-[acyl-carrier-protein]:NADP+ oxidoreductase (EC 1.1.1.100, 2.3.1.85, 2.3.1.86), encoded by kb|g.24951.CDS.1795 or kb|g.24951.CDS.1929 or kb|g.24951.CDS.4312 or kb|g.24951.CDS.3046 or kb|g.24951.CDS.2608 or kb|g.24951.CDS.4404 or kb|g.24951.CDS.1761 or kb|g.24951.CDS.3847.
- NADH + 2 H+ + (2E)-Decenoyl-[acp] => NAD + Decanoyl-ACP in the cytosol_0. Decanoyl acyl carrier protein malonyl CoA C acyltransferasedecarboxylating oxoacyl and enoyl reducing (EC 1.3.1.9, 2.3.1.86), encoded by kb|g.24951.CDS.4893.
- NADH + 2 H+ + But-2-enoyl-[acyl-carrier protein] => NAD + Butyryl-ACP in the cytosol_0. Butyryl acyl carrier protein malonyl CoA C acyltransferasedecarboxylating oxoacyl and enoyl reducing (EC 1.3.1.9, 2.3.1.86), encoded by kb|g.24951.CDS.4893.
- NADH + H+ + (2E)-Octadecenoyl-[acp] <=> NAD + Stearoyl-[acyl-carrier protein] in the cytosol_0. rxn07579 (EC 1.3.1.-, 1.3.1.9), encoded by kb|g.24951.CDS.4893.
- NADH + H+ + (2E)-Octenoyl-[acp] => NAD + Octanoyl-ACP in the cytosol_0. Octanoyl acyl carrier protein malonyl CoA C acyltransferasedecarboxylating oxoacyl and enoyl reducing (EC 1.3.1.9, 2.3.1.86), encoded by kb|g.24951.CDS.4893.
- ATP + CoA + Palmitate => PPi + AMP + H+ + Palmitoyl-CoA in the cytosol_0. Palmitate:CoA ligase (AMP-forming) (EC 6.2.1.3), encoded by kb|g.24951.CDS.1832 or kb|g.24951.CDS.518 or kb|g.24951.CDS.3408 or kb|g.24951.CDS.3078 or kb|g.24951.CDS.3655 or kb|g.24951.CDS.1943 or kb|g.24951.CDS.340 or kb|g.24951.CDS.3385 or kb|g.24951.CDS.3497 or kb|g.24951.CDS.1482 or kb|g.24951.CDS.213 or kb|g.24951.CDS.1755 or kb|g.24951.CDS.409 or kb|g.24951.CDS.81 or kb|g.24951.CDS.3832 or kb|g.24951.CDS.323 or kb|g.24951.CDS.265 or kb|g.24951.CDS.673 or kb|g.24951.CDS.1173 or kb|g.24951.CDS.3490 or kb|g.24951.CDS.3731.
- ATP + Acetyl-CoA + H2CO3 <=> ADP + Phosphate + H+ + Malonyl-CoA in the cytosol_0. Acetyl-CoA:carbon-dioxide ligase (ADP-forming) (EC 6.4.1.2), encoded by kb|g.24951.CDS.382.
- NADH + H+ + (2E)-Hexadecenoyl-[acp] => NAD + hexadecanoyl-acp in the cytosol_0. Hexadecanoyl acyl carrier protein malonyl CoA C acyltransferasedecarboxylating oxoacyl and enoyl reducing (EC 1.3.1.9, 2.3.1.86), encoded by kb|g.24951.CDS.4893.
- NADH + 2 H+ + (2E)-Tetradecenoyl-[acp] => NAD + Myristoyl-ACP in the cytosol_0. Tetradecanoyl acyl carrier protein malonyl CoA C acyltransferasedecarboxylating oxoacyl and enoyl reducing (EC 1.3.1.9, 2.3.1.86), encoded by kb|g.24951.CDS.4893.
- NADH + H+ + (2E)-Hexenoyl-[acp] => NAD + Hexanoyl-ACP in the cytosol_0. Hexanoyl acyl carrier protein malonyl CoA C acyltransferasedecarboxylating oxoacyl and enoyl reducing (EC 1.3.1.9, 2.3.1.86), encoded by kb|g.24951.CDS.4893.

Genes: kb|g.24951.CDS.4448, kb|g.24951.CDS.2668, kb|g.24951.CDS.1385, kb|g.24951.CDS.4007, kb|g.24951.CDS.4893, kb|g.24951.CDS.4678, kb|g.24951.CDS.1056, kb|g.24951.CDS.4093, kb|g.24951.CDS.1183, kb|g.24951.CDS.1037, kb|g.24951.CDS.4312, kb|g.24951.CDS.3046, kb|g.24951.CDS.2608, kb|g.24951.CDS.4404, kb|g.24951.CDS.1795, kb|g.24951.CDS.1929, kb|g.24951.CDS.3847, kb|g.24951.CDS.1761, kb|g.24951.CDS.1832, kb|g.24951.CDS.518, kb|g.24951.CDS.3408, kb|g.24951.CDS.3078, kb|g.24951.CDS.3655, kb|g.24951.CDS.1943, kb|g.24951.CDS.340, kb|g.24951.CDS.3385, kb|g.24951.CDS.3497, kb|g.24951.CDS.1482, kb|g.24951.CDS.213, kb|g.24951.CDS.1755, kb|g.24951.CDS.409, kb|g.24951.CDS.81, kb|g.24951.CDS.3832, kb|g.24951.CDS.323, kb|g.24951.CDS.265, kb|g.24951.CDS.673, kb|g.24951.CDS.1173, kb|g.24951.CDS.3490, kb|g.24951.CDS.3731, kb|g.24951.CDS.382